Cardiolipin Biosynthesis CL(18:2(9Z,12Z)/22:5(4Z,7Z,10Z,13Z,16Z)/20:4(5Z,8Z,11Z,14Z)/20:2(11Z,14Z)) (SMP0659161)

Organism: Rattus norvegicus
Category: Metabolite Pathway / Metabolic

Summary
Cardiolipin (CL) is an important component of the inner mitochondrial membrane where it constitutes about 20% of the total lipid composition. It is essential for the optimal function of numerous enzymes that are involved in mitochondrial energy metabolism (Wikipedia). Cardiolipin biosynthesis occurs mainly in the mitochondria, but there also exists an alternative synthesis route for CDP-diacylglycerol that takes place in the endoplasmic reticulum. This second route may supplement this pathway. All membrane-localized enzymes are coloured dark green in the image. First, dihydroxyacetone phosphate (or glycerone phosphate) from glycolysis is used by the cytosolic enzyme glycerol-3-phosphate dehydrogenase [NAD(+)] to synthesize sn-glycerol 3-phosphate. Second, the mitochondrial outer membrane enzyme glycerol-3-phosphate acyltransferase esterifies an acyl-group to the sn-1 position of sn-glycerol 3-phosphate to form 1-acyl-sn-glycerol 3-phosphate (lysophosphatidic acid or LPA). Third, the enzyme 1-acyl-sn-glycerol-3-phosphate acyltransferase converts LPA into phosphatidic acid (PA or 1,2-diacyl-sn-glycerol 3-phosphate) by esterifying an acyl-group to the sn-2 position of the glycerol backbone. PA is then transferred to the inner mitochondrial membrane to continue cardiolipin synthesis. Fourth, magnesium-dependent phosphatidate cytidylyltransferase catalyzes the conversion of PA into CDP-diacylglycerol. Fifth, CDP-diacylglycerol--glycerol-3-phosphate 3-phosphatidyltransferase synthesizes phosphatidylglycerophosphate (PGP). Sixth, phosphatidylglycerophosphatase and protein-tyrosine phosphatase dephosphorylates PGP to form phosphatidylglycerol (PG). Last, cardiolipin synthase catalyzes the synthesis of cardiolipin by transferring a phosphatidyl group from a second CDP-diacylglycerol to PG. It requires a divalent metal cation cofactor.

References
PMID 15057822, PMID 22673903, PMID 15489334, PMID 15632090